One subsystem of 463025.4 (emmamglass/ProbioticsAndWomensHealth), a genome-scale metabolic model of Bordetella bronchialis: 3 reactions and 3 genes.
The model file names no subsystems; reactions are grouped by the subsystem or pathway that their identifiers have in BiGG, VMH, KEGG or MetaCyc, so a group may be only a fragment of its pathway.
The model names genes by KEGG entries, such as aru:ASPU41_15720. These are probably homologs, not this organism's own genes.

1. ATP:lipoate adenylyltransferase, EC 2.7.7.63
   (R)-Lipoic acid + ATP => PPi + Lipoyl-AMP  (cytosol)
   Genes: aru:ASPU41_15720 or bbro:BAU06_14805

2. rxn07585, EC 2.7.7.63
   Lipoyl-AMP + Apoprotein <=> Protein N6-(lipoyl)lysine + AMP + 2 H+  (cytosol)
   Genes: aru:ASPU41_15720 or bbro:BAU06_14805

3. octanoyl-[acp]:protein N6-octanoyltransferase, EC 2.3.1.181
   Apoprotein + Octanoyl-ACP <=> Protein N6-(octanoyl)lysine + H+ + ACP  (cytosol)
   Genes: bbro:BAU06_24615

Subsystem: Lipoic acid metabolism